A KEGG organism pathway
Organism: Chlamydia trachomatis RC-L2(s)/46 (Prokaryotes > Bacteria > Chlamydiota > Chlamydia)
Derived from the reference map by orthology, which does not show that the pathway is active here.

Interactions and regulation (reference wiring, genes placed by orthology)
* Key: -> activation, -| inhibition, => induced expression, =| repressed expression, --- binding, -+- dissociation, ..> indirect effect, -/- lost interaction, ... state change.
* beta-Lactam antibiotics -| CTRC46_01390 [ftsI]
* beta-Lactam antibiotics -> CTRC46_01025 [oppA] group (CTRC46_01025 [oppA], CTRC46_01030 [oppB], CTRC46_01035 [oppC], CTRC46_01045 [oppD], CTRC46_01040 [oppF]) (indirect effect)

Genes
* CTRC46_01025: oligopeptide transport system binding protein [K15580]
* CTRC46_01030: oligopeptide transport system membrane permease [K15581]
* CTRC46_01035: oligopeptide transport system membrane permease [K15582]
* CTRC46_01045: oligopeptide transport system ATP-binding protein [K15583]
* CTRC46_01040: oligopeptide transport system ATP-binding protein [K10823]
* CTRC46_01390: penicillin-binding protein [K03587; EC 3.4.16.4]

The pathway described above: beta-Lactam resistance - Chlamydia trachomatis RC-L2(s)/46
KEGG pathway ctry01501
Class: Human Diseases > Drug resistance: antimicrobial

The beta-lactam antibiotics are the most widely used group of antibiotics, which exert their effect by interfering with the structural crosslinking of peptidoglycans in bacterial cell walls. Over the past decades, a rapid increase in the number of beta-lactam-resistant clinical isolates is observed. Bacterial resistance to beta-lactam antibiotics can be achieved by any of the following strategies: producing inactivating enzymes called beta-lactamases, altering the beta-lactam targets of penicillin-binding proteins (PBPs), reducing transport of beta-lactams into the periplasmic space via changes in porins, and using the mechanisms for exclusion of beta-lactams by way of efflux pumps. Resistance may result from intrinsic properties of organisms, through gene mutations, and through plasmid- and transposon-specified genes.
